Transport in an organism or community that the file does not name (part 2 of 6)
Subsystem of yeastGEM (demilappa/WorkshopTest1), a genome-scale metabolic model of an organism or community that the file does not name. It holds 1071 reactions and 204 genes.
The model file names no subsystems; reactions are grouped by the subsystem or pathway that their identifiers have in BiGG, VMH, KEGG or MetaCyc, so a group may be only a fragment of its pathway.

175. L-leucine transport, vacuoluar (r_1209)
   H+ [vacuole] + L-leucine [cytoplasm] → H+ [cytoplasm] + L-leucine [vacuole]
   Genes: AVT1 [YJR001W]
   Evidence: PMID 11274162

176. L-leucine transport, vacuoluar (r_1210)
   H+ [vacuole] + L-leucine [vacuole] → H+ [cytoplasm] + L-leucine [cytoplasm]
   Genes: AVT3 [YKL146W] or AVT4 [YNL101W]
   Evidence: PMID 11274162

177. L-lysine transport (r_1213)
   H+ [extracellular] + L-lysine [extracellular] ⇌ H+ [cytoplasm] + L-lysine [cytoplasm]
   Genes: GAP1 [YKR039W] or LYP1 [YNL268W]

178. L-lysine transport (r_1212)
   H+ [vacuole] + L-lysine [cytoplasm] → H+ [cytoplasm] + L-lysine [vacuole]
   Genes: VBA2 [YBR293W] or VBA3 [YCL069W] or VBA1 [YMR088C]
   Evidence: PMID 15572352

179. lysine transport (r_1919)
   L-lysine [cytoplasm] → L-lysine [mitochondrion]

180. L-methionine transport (r_1214)
   H+ [extracellular] + L-methionine [extracellular] ⇌ H+ [cytoplasm] + L-methionine [cytoplasm]
   Genes: BAP2 [YBR068C] or AGP1 [YCL025C] or BAP3 [YDR046C] or GNP1 [YDR508C] or MUP1 [YGR055W] or MUP3 [YHL036W] or GAP1 [YKR039W]

181. L-phenylalanine transport (r_1215)
   H+ [extracellular] + L-phenylalanine [extracellular] ⇌ H+ [cytoplasm] + L-phenylalanine [cytoplasm]
   Genes: BAP2 [YBR068C] or AGP1 [YCL025C] or BAP3 [YDR046C] or GAP1 [YKR039W] or TAT2 [YOL020W]

182. phenylalanine transport (r_2004)
   L-phenylalanine [cytoplasm] → L-phenylalanine [mitochondrion]

183. L-proline transport (r_1216)
   H+ [extracellular] + L-proline [extracellular] ⇌ H+ [cytoplasm] + L-proline [cytoplasm]
   Genes: GAP1 [YKR039W] or PUT4 [YOR348C]

184. L-proline transport (r_1905)
   L-proline [cytoplasm] ⇌ L-proline [mitochondrion]

185. L-serine transport (r_1217)
   H+ [extracellular] + L-serine [extracellular] ⇌ H+ [cytoplasm] + L-serine [cytoplasm]
   Genes: AGP1 [YCL025C] or GNP1 [YDR508C] or AGP3 [YFL055W] or GAP1 [YKR039W] or DIP5 [YPL265W]

186. L-serine transport (r_1907)
   L-serine [cytoplasm] ⇌ L-serine [endoplasmic reticulum]

187. serine transport (r_2045)
   L-serine [cytoplasm] ⇌ L-serine [mitochondrion]

188. L-serine transport, cytoplasm-ER membrane (r_3545)
   L-serine [cytoplasm] ⇌ L-serine [endoplasmic reticulum membrane]

189. L-threonine transport (r_1218)
   H+ [extracellular] + L-threonine [extracellular] ⇌ H+ [cytoplasm] + L-threonine [cytoplasm]
   Genes: TAT1 [YBR069C] or AGP1 [YCL025C] or BAP3 [YDR046C] or GNP1 [YDR508C] or GAP1 [YKR039W]
   Evidence: PMID 9489675

190. threonine transport (r_2072)
   L-threonine [cytoplasm] → L-threonine [mitochondrion]

191. L-tryptophan transport (r_1219)
   H+ [extracellular] + L-tryptophan [extracellular] ⇌ H+ [cytoplasm] + L-tryptophan [cytoplasm]
   Genes: BAP2 [YBR068C] or TAT1 [YBR069C] or BAP3 [YDR046C] or GAP1 [YKR039W] or TAT2 [YOL020W]
   Evidence: PMID 9573211

192. tryptophan transport (r_2082)
   L-tryptophan [cytoplasm] → L-tryptophan [mitochondrion]

193. L-tyrosine transport (r_1223)
   H+ [extracellular] + L-tyrosine [extracellular] ⇌ H+ [cytoplasm] + L-tyrosine [cytoplasm]
   Genes: BAP2 [YBR068C] or TAT1 [YBR069C] or AGP1 [YCL025C] or BAP3 [YDR046C] or GAP1 [YKR039W] or TAT2 [YOL020W]

194. L-tyrosine transport (r_1220)
   L-tyrosine [vacuole] ⇌ L-tyrosine [cytoplasm]
   Genes: ATG22 [YCL038C]
   Evidence: PMID 17021250

195. L-tyrosine transport (r_1221)
   H+ [vacuole] + L-tyrosine [cytoplasm] → H+ [cytoplasm] + L-tyrosine [vacuole]
   Genes: VBA2 [YBR293W] or AVT1 [YJR001W]
   Evidence: PMID 15572352

196. L-tyrosine transport (r_1222)
   H+ [vacuole] + L-tyrosine [vacuole] → H+ [cytoplasm] + L-tyrosine [cytoplasm]
   Genes: AVT3 [YKL146W] or AVT4 [YNL101W]
   Evidence: PMID 11274162

197. tyrosine transport (r_2086)
   L-tyrosine [cytoplasm] → L-tyrosine [mitochondrion]

198. tyrosine transport (r_2087)
   L-tyrosine [cytoplasm] ⇌ L-tyrosine [peroxisome]

199. L-valine transport (r_1224)
   H+ [extracellular] + L-valine [extracellular] ⇌ H+ [cytoplasm] + L-valine [cytoplasm]
   Genes: BAP2 [YBR068C] or TAT1 [YBR069C] or AGP1 [YCL025C] or BAP3 [YDR046C] or GAP1 [YKR039W]

200. valine transport (r_2093)
   L-valine [cytoplasm] ⇌ L-valine [mitochondrion]

201. lanosterol transport (r_1225)
   lanosterol [extracellular] ⇌ lanosterol [cytoplasm]
   Genes: PDR11 [YIL013C] or AUS1 [YOR011W]
   Evidence: PMID 12077145

202. lanosterol transport, cytoplasm-ER membrane (r_3551)
   lanosterol [cytoplasm] ⇌ lanosterol [endoplasmic reticulum membrane]

203. lanosterol transport, ER membrane-lipid particle (r_3719)
   lanosterol [endoplasmic reticulum membrane] ⇌ lanosterol [lipid particle]

204. maltose transport (r_1227)
   H+ [extracellular] + maltose [extracellular] → H+ [cytoplasm] + maltose [cytoplasm]
   Genes: MAL31 [YBR298C] or MPH2 [YDL247W] or MAL11 [YGR289C] or MPH3 [YJR160C]
   Evidence: PMID 7483839

205. N,N'-diformyldityrosine transport (r_1228)
   N,N'-diformyldityrosine [cytoplasm] → N,N'-diformyldityrosine [extracellular]
   Genes: DTR1 [YBR180W]
   Evidence: PMID 12455697

206. NAD transport (r_1229)
   NAD [cytoplasm] → NAD [mitochondrion]
   Genes: YEA6 [YEL006W] or YIA6 [YIL006W]
   Evidence: PMID 16291748, 9169870

207. NAD transport (r_1230)
   dAMP [mitochondrion] + NAD [cytoplasm] → dAMP [cytoplasm] + NAD [mitochondrion]
   Genes: YIA6 [YIL006W]
   Evidence: PMID 16291748

208. NAD transport (r_1231)
   AMP [mitochondrion] + NAD [cytoplasm] → AMP [cytoplasm] + NAD [mitochondrion]
   Genes: YIA6 [YIL006W]
   Evidence: PMID 16291748

209. NAD transport (r_1232)
   dGMP [mitochondrion] + NAD [cytoplasm] → dGMP [cytoplasm] + NAD [mitochondrion]
   Genes: YIA6 [YIL006W]
   Evidence: PMID 16291748

210. nicotinate transport (r_1235)
   nicotinate [extracellular] ⇌ nicotinate [cytoplasm]
   Genes: TNA1 [YGR260W]
   Evidence: PMID 10869563

211. ornithine transport (r_1237)
   H+ [cytoplasm] + ornithine [mitochondrion] → H+ [mitochondrion] + ornithine [cytoplasm]
   Genes: ORT1 [YOR130C]
   Evidence: PMID 10428783

212. orntithine transport (r_1238)
   H+ [extracellular] + ornithine [extracellular] ⇌ H+ [cytoplasm] + ornithine [cytoplasm]
   Genes: CAN1 [YEL063C] or GAP1 [YKR039W]

213. oxaloacetate transport (r_1239)
   H+ [cytoplasm] + oxaloacetate [cytoplasm] → H+ [mitochondrion] + oxaloacetate [mitochondrion]
   Genes: OAC1 [YKL120W]

214. pantothenate transport (r_1241)
   (R)-pantothenate [extracellular] + H+ [extracellular] ⇌ (R)-pantothenate [cytoplasm] + H+ [cytoplasm]
   Genes: FEN2 [YCR028C]

215. pentaprenyl diphosphate transport (r_1242)
   pentaprenyl diphosphate [cytoplasm] ⇌ pentaprenyl diphosphate [mitochondrion]
   Evidence: PMID 11583838

216. phenethyl acetate transport (r_1243)
   phenethyl acetate [cytoplasm] → phenethyl acetate [extracellular]
   Evidence: PMID 10653746

217. phosphate transport (r_1244)
   H+ [extracellular] + phosphate [extracellular] ⇌ H+ [cytoplasm] + phosphate [cytoplasm]
   Genes: PHO89 [YBR296C] or PHO87 [YCR037C] or PHO90 [YJL198W] or PHO84 [YML123C] or PHO91 [YNR013C]

218. phosphate transport (r_1245)
   H+ [cytoplasm] + phosphate [cytoplasm] → H+ [mitochondrion] + phosphate [mitochondrion]
   Genes: PIC2 [YER053C] or MIR1 [YJR077C]

219. potassium transport (r_1249)
   H+ [extracellular] + potassium [extracellular] ⇌ H+ [cytoplasm] + potassium [cytoplasm]
   Genes: TRK1 [YJL129C]
   Evidence: PMID 3043197

220. pyridoxine symport (r_1253)
   H+ [extracellular] + pyridoxine [extracellular] ⇌ H+ [cytoplasm] + pyridoxine [cytoplasm]
   Genes: TPN1 [YGL186C]
   Evidence: PMID 12649274

221. S-adenosyl-L-methionine transport (r_1255)
   H+ [extracellular] + S-adenosyl-L-methionine [extracellular] → H+ [cytoplasm] + S-adenosyl-L-methionine [cytoplasm]
   Genes: SAM3 [YPL274W]

222. S-adenosyl-L-methionine transport (r_1256)
   S-adenosyl-L-methionine [cytoplasm] ⇌ S-adenosyl-L-methionine [mitochondrion]
   Genes: PET8 [YNL003C]
   Evidence: PMID 14609944

223. S-adenosyl-L-methionine transport, cytoplasm-ER membrane (r_3547)
   S-adenosyl-L-methionine [cytoplasm] ⇌ S-adenosyl-L-methionine [endoplasmic reticulum membrane]

224. S-methylmethionine permease (r_1257)
   H+ [extracellular] + S-methyl-L-methionine [extracellular] → H+ [cytoplasm] + S-methyl-L-methionine [cytoplasm]
   Genes: MMP1 [YLL061W]

225. sodium proton antiporter (r_1258)
   H+ [extracellular] + sodium [cytoplasm] ⇌ H+ [cytoplasm] + sodium [extracellular]
   Genes: NHA1 [YLR138W]

226. spermine transport (r_1262)
   H+ [cytoplasm] + spermine [extracellular] ⇌ H+ [extracellular] + spermine [cytoplasm]
   Genes: TPO2 [YGR138C] or TPO1 [YLL028W] or TPO4 [YOR273C] or TPO3 [YPR156C]
   Evidence: PMID 9920864

227. spermine transport (r_1263)
   H+ [vacuole] + spermine [cytoplasm] ⇌ H+ [cytoplasm] + spermine [vacuole]
   Genes: TPO2 [YGR138C] or TPO1 [YLL028W] or TPO4 [YOR273C] or TPO3 [YPR156C]
   Evidence: PMID 11171066

228. sulfate uniport (r_1266)
   sulphate [extracellular] → sulphate [cytoplasm]
   Genes: SUL1 [YBR294W] or SUL2 [YLR092W]

229. sulfite transport (r_1267)
   sulphite [cytoplasm] → sulphite [extracellular]
   Genes: SSU1 [YPL092W]
   Evidence: PMID 10870099

230. taurine transport (r_1268)
   taurine [cytoplasm] ⇌ taurine [extracellular]
   Evidence: PMID 8293962

231. thiamine diphosphate transport (r_1269)
   TDP [cytoplasm] → TDP [mitochondrion]
   Genes: TPC1 [YGR096W]
   Evidence: PMID 12411483

232. thiamine transport (r_1270)
   H+ [extracellular] + thiamine [extracellular] → H+ [cytoplasm] + thiamine [cytoplasm]
   Genes: THI7 [YLR237W] or NRT1 [YOR071C] or THI72 [YOR192C]

233. UDPgalactose transport (r_1271)
   UDP-D-galactose [cytoplasm] → UDP-D-galactose [Golgi]
   Genes: HUT1 [YPL244C]
   Evidence: PMID 11284009

234. uracil transport (r_1272)
   H+ [extracellular] + uracil [extracellular] → H+ [cytoplasm] + uracil [cytoplasm]
   Genes: FUR4 [YBR021W]

235. urea transport (r_1273)
   2 H+ [extracellular] + urea [extracellular] ⇌ 2 H+ [cytoplasm] + urea [cytoplasm]
   Genes: DUR3 [YHL016C]

236. uridine transport (r_1274)
   H+ [extracellular] + uridine [extracellular] → H+ [cytoplasm] + uridine [cytoplasm]
   Genes: FUI1 [YBL042C]
   Evidence: PMID 10827169

237. UTP transport (r_1275)
   FMN [mitochondrion] + H+ [cytoplasm] + UMP [mitochondrion] + UTP [cytoplasm] → FMN [cytoplasm] + H+ [mitochondrion] + UMP [cytoplasm] + UTP [mitochondrion]
   Genes: RIM2 [YBR192W]
   Evidence: PMID 16844075

238. UMP transport (r_2089)
   UMP [cytoplasm] ⇌ UMP [nucleus]

239. UTP/UMP antiport (r_1276)
   2 H+ [cytoplasm] + UMP [mitochondrion] + UTP [cytoplasm] → 2 H+ [mitochondrion] + UMP [cytoplasm] + UTP [mitochondrion]
   Genes: RIM2 [YBR192W]
   Evidence: PMID 16194150

240. water diffusion (r_1277)
   H2O [extracellular] ⇌ H2O [cytoplasm]
   Genes: AQY2 [YLL052C] or AQY1 [YPR192W]
   Evidence: PMID 9765289

241. zymosterol transport (r_1278)
   zymosterol [extracellular] ⇌ zymosterol [cell envelope]
   Genes: PDR11 [YIL013C] or AUS1 [YOR011W]
   Evidence: PMID 12077145

242. zymosterol transport (r_2107)
   zymosterol [cell envelope] ⇌ zymosterol [cytoplasm]

243. zymosterol transport, cytoplasm-ER membrane (r_3553)
   zymosterol [cytoplasm] ⇌ zymosterol [endoplasmic reticulum membrane]

244. zymosterol transport, ER membrane-lipid particle (r_3720)
   zymosterol [endoplasmic reticulum membrane] ⇌ zymosterol [lipid particle]

245. trehalose transporter (r_2079)
   H+ [cytoplasm] + trehalose [cytoplasm] ⇌ H+ [extracellular] + trehalose [extracellular]
   Genes: MAL11 [YGR289C]
   Evidence: PMID 10957961

246. fatty acyl-CoA transport via ABC system (C12:0) (r_2219)
   ATP [cytoplasm] + H2O [cytoplasm] + lauroyl-CoA [cytoplasm] → ADP [cytoplasm] + H+ [cytoplasm] + lauroyl-CoA [peroxisome] + phosphate [cytoplasm]
   Genes: PXA2 [YKL188C] and PXA1 [YPL147W]
   Evidence: PMID 17010456

247. fatty acyl-CoA transport via ABC system (C14:0) (r_2220)
   ATP [cytoplasm] + H2O [cytoplasm] + myristoyl-CoA [cytoplasm] → ADP [cytoplasm] + H+ [cytoplasm] + myristoyl-CoA [peroxisome] + phosphate [cytoplasm]
   Genes: PXA2 [YKL188C] and PXA1 [YPL147W]
   Evidence: PMID 17010456

248. fatty acyl-CoA transport via ABC system (C16:0) (r_2221)
   ATP [cytoplasm] + H2O [cytoplasm] + palmitoyl-CoA [cytoplasm] → ADP [cytoplasm] + H+ [cytoplasm] + palmitoyl-CoA [peroxisome] + phosphate [cytoplasm]
   Genes: PXA2 [YKL188C] and PXA1 [YPL147W]
   Evidence: PMID 17010456

249. fatty acyl-CoA transport via ABC system (C16:1) (r_2222)
   ATP [cytoplasm] + H2O [cytoplasm] + palmitoleoyl-CoA [cytoplasm] → ADP [cytoplasm] + H+ [cytoplasm] + phosphate [cytoplasm] + palmitoleoyl-CoA [peroxisome]
   Genes: PXA2 [YKL188C] and PXA1 [YPL147W]
   Evidence: PMID 17010456

250. fatty acyl-CoA transport via ABC system (C18:0) (r_2223)
   ATP [cytoplasm] + H2O [cytoplasm] + stearoyl-CoA [cytoplasm] → ADP [cytoplasm] + H+ [cytoplasm] + phosphate [cytoplasm] + stearoyl-CoA [peroxisome]
   Genes: PXA2 [YKL188C] and PXA1 [YPL147W]
   Evidence: PMID 17010456

251. fatty acyl-CoA transport via ABC system (C18:1) (r_2224)
   ATP [cytoplasm] + H2O [cytoplasm] + oleoyl-CoA [cytoplasm] → ADP [cytoplasm] + H+ [cytoplasm] + oleoyl-CoA [peroxisome] + phosphate [cytoplasm]
   Genes: PXA2 [YKL188C] and PXA1 [YPL147W]
   Evidence: PMID 17010456

252. (1->3)-beta-D-glucan transport (r_1543)
   (1->3)-beta-D-glucan [cell envelope] ⇌ (1->3)-beta-D-glucan [cytoplasm]

253. 1D-myo-inositol 1,3,4,5,6-pentakisphosphate diffusion (r_1560)
   myo-inositol 1,3,4,5,6-pentakisphosphate [cytoplasm] ⇌ myo-inositol 1,3,4,5,6-pentakisphosphate [nucleus]

254. 1D-myo-inositol 1-phosphate transport (r_1562)
   1D-myo-inositol 1-phosphate [endoplasmic reticulum] ⇌ 1D-myo-inositol 1-phosphate [cytoplasm]

255. 2-dehydro-3-deoxy-D-arabino-heptonate7-phohsphate transport (r_1567)
   7-phospho-2-dehydro-3-deoxy-D-arabino-heptonic acid [cytoplasm] ⇌ 7-phospho-2-dehydro-3-deoxy-D-arabino-heptonic acid [mitochondrion]

256. 2-dehydropantoate transport (r_1568)
   2-dehydropantoate [cytoplasm] ⇌ 2-dehydropantoate [mitochondrion]

257. 2-isopropylmalate transport (r_1573)
   2-isopropylmalate [cytoplasm] ⇌ 2-isopropylmalate [extracellular]

258. 2-isopropylmalate transport (r_1574)
   2-isopropylmalate [cytoplasm] ⇌ 2-isopropylmalate [mitochondrion]

259. 2-methyl-1-butanol transport (r_1575)
   2-methylbutanol [cytoplasm] ⇌ 2-methylbutanol [extracellular]

260. 2-methyl-1-butanol transport (r_1576)
   2-methylbutanol [cytoplasm] ⇌ 2-methylbutanol [mitochondrion]

261. 2-methylbutanal transport (r_1578)
   2-methylbutanal [cytoplasm] ⇌ 2-methylbutanal [extracellular]

262. 2-methylbutanal transport (r_1579)
   2-methylbutanal [cytoplasm] ⇌ 2-methylbutanal [mitochondrion]

263. 2-methylpropanal transport (r_1582)
   isobutyraldehyde [cytoplasm] ⇌ isobutyraldehyde [extracellular]

264. 2-methylpropanal transport (r_1583)
   isobutyraldehyde [cytoplasm] ⇌ isobutyraldehyde [mitochondrion]

265. 2-oxobutanoate transporter (r_1585)
   2-oxobutanoate [cytoplasm] ⇌ 2-oxobutanoate [mitochondrion]

266. 2-phenylethanol transport (r_1590)
   2-phenylethanol [extracellular] ⇌ 2-phenylethanol [cytoplasm]

267. 2-phenylethanol transport (r_1591)
   2-phenylethanol [mitochondrion] ⇌ 2-phenylethanol [cytoplasm]

268. 3-carboxy-4-methyl-2-oxopentanoate transport (r_1595)
   (2S)-2-isopropyl-3-oxosuccinate [cytoplasm] ⇌ (2S)-2-isopropyl-3-oxosuccinate [mitochondrion]

269. 3-methyl-oxopentanoate trasport (r_1597)
   (S)-3-methyl-2-oxopentanoate [extracellular] ⇌ (S)-3-methyl-2-oxopentanoate [cytoplasm]

270. 3-methyl-2-oxopentanoate transport (r_1596)
   (S)-3-methyl-2-oxopentanoate [cytoplasm] ⇌ (S)-3-methyl-2-oxopentanoate [mitochondrion]

271. 3-methylbutanal transport (r_1599)
   3-methylbutanal [cytoplasm] ⇌ 3-methylbutanal [extracellular]

272. 3-methylbutanal transport (r_1600)
   3-methylbutanal [cytoplasm] ⇌ 3-methylbutanal [mitochondrion]

273. 3-octaprenyl-4-hydroxybenzoate transport (r_1601)
   3-hexaprenyl-4-hydroxybenzoic acid [cytoplasm] ⇌ 3-hexaprenyl-4-hydroxybenzoic acid [mitochondrion]

274. 4-aminobenzoate transport (r_1605)
   4-aminobenzoate [cytoplasm] ⇌ 4-aminobenzoate [extracellular]

275. 4-aminobenzoate transport (r_1606)
   4-aminobenzoate [cytoplasm] ⇌ 4-aminobenzoate [mitochondrion]

276. 4-hydroxy-2-oxoglutarate transport (r_1609)
   4-hydroxy-2-oxoglutarate [cytoplasm] ⇌ 4-hydroxy-2-oxoglutarate [mitochondrion]

277. 4-hydroxy-2-oxoglutarate transport (r_1610)
   4-hydroxy-2-oxoglutarate [cytoplasm] ⇌ 4-hydroxy-2-oxoglutarate [peroxisome]

278. 4-hydroxybenzoate transport (r_1611)
   4-hydroxybenzoate [cytoplasm] ⇌ 4-hydroxybenzoate [mitochondrion]

279. 7,8-diaminononanoate transport (r_1628)
   7,8-diaminononanoate [extracellular] ⇌ 7,8-diaminononanoate [cytoplasm]

280. acetaldehyde transport (r_1632)
   acetaldehyde [mitochondrion] ⇌ acetaldehyde [cytoplasm]

281. acetaldehyde transport (r_1633)
   acetaldehyde [extracellular] ⇌ acetaldehyde [cytoplasm]

282. acetate transport (r_1635)
   acetate [cytoplasm] ⇌ acetate [nucleus]

283. acetyl-CoA transport (r_1637)
   acetyl-CoA [cytoplasm] ⇌ acetyl-CoA [nucleus]

284. acetylcarnitine transport (r_1638)
   O-acetylcarnitine [peroxisome] → O-acetylcarnitine [cytoplasm]

285. ADP transport (r_1644)
   ADP [cytoplasm] ⇌ ADP [nucleus]

286. ADP transport (r_1645)
   ADP [cytoplasm] ⇌ ADP [endoplasmic reticulum]

287. AMP transport (r_1656)
   AMP [nucleus] ⇌ AMP [cytoplasm]

288. ATP diffusion (r_1660)
   ATP [cytoplasm] ⇌ ATP [nucleus]

289. ATP transport (r_1661)
   ATP [cytoplasm] ⇌ ATP [endoplasmic reticulum]

290. bicarbonate transport (r_1669)
   bicarbonate [cytoplasm] ⇌ bicarbonate [nucleus]

291. CDP transport (r_1675)
   CDP [cytoplasm] ⇌ CDP [nucleus]

292. ceramide transport (r_1676)
   ceramide-1 (C24) [Golgi] ⇌ ceramide-1 (C24) [endoplasmic reticulum]

293. ceramide transport (r_1677)
   ceramide-2 (C24) [Golgi] ⇌ ceramide-2 (C24) [endoplasmic reticulum]

294. ceramide transport (r_1678)
   ceramide-4 (C24) [Golgi] ⇌ ceramide-4 (C24) [endoplasmic reticulum]

295. ceramide transport (r_1679)
   ceramide-1 (C26) [Golgi] ⇌ ceramide-1 (C26) [endoplasmic reticulum]

296. ceramide transport (r_1680)
   ceramide-2 (C26) [Golgi] ⇌ ceramide-2 (C26) [endoplasmic reticulum]

297. ceramide transport (r_1681)
   ceramide-4 (C26) [Golgi] ⇌ ceramide-4 (C26) [endoplasmic reticulum]

298. citrate transport (r_1686)
   citrate [extracellular] ⇌ citrate [cytoplasm]

299. AKG transporter, mitochonrial (r_1112)
   2-oxoglutarate [cytoplasm] + citrate [mitochondrion] ⇌ 2-oxoglutarate [mitochondrion] + citrate [cytoplasm]
   Genes: YHM2 [YMR241W]
   Evidence: PMID 20371607

300. 2-oxoadipate and 2-oxoglutarate transport (r_1099)
   2-oxoadipic acid [mitochondrion] + 2-oxoglutarate [cytoplasm] ⇌ 2-oxoadipic acid [cytoplasm] + 2-oxoglutarate [mitochondrion]
   Genes: ODC2 [YOR222W] or ODC1 [YPL134C]
   Evidence: PMID 16844075, 11013234

301. oxoglutarate/malate exchange (r_2132)
   (S)-malate [cytoplasm] + 2-oxoglutarate [mitochondrion] → (S)-malate [mitochondrion] + 2-oxoglutarate [cytoplasm]
   Genes: ODC2 [YOR222W] or ODC1 [YPL134C]
   Evidence: PMID 16844075

302. citrate transport (r_1126)
   (S)-malate [mitochondrion] + citrate [cytoplasm] ⇌ (S)-malate [cytoplasm] + citrate [mitochondrion]
   Genes: CTP1 [YBR291C]

303. malate transport (r_1226)
   (S)-malate [cytoplasm] + phosphate [mitochondrion] → (S)-malate [mitochondrion] + phosphate [cytoplasm]
   Genes: DIC1 [YLR348C]

304. alpha-ketoglutarate/malate transporter (r_1652)
   (S)-malate [extracellular] + 2-oxoglutarate [cytoplasm] ⇌ (S)-malate [cytoplasm] + 2-oxoglutarate [extracellular]

305. citrate/malate antiport (r_1689)
   (S)-malate [cytoplasm] + citrate [peroxisome] ⇌ (S)-malate [peroxisome] + citrate [cytoplasm]

306. malate/oxaloacetate shuttle (r_1930)
   (S)-malate [peroxisome] + oxaloacetate [cytoplasm] ⇌ (S)-malate [cytoplasm] + oxaloacetate [peroxisome]

307. L-malate transport (r_1901)
   (S)-malate [extracellular] ⇌ (S)-malate [cytoplasm]

308. citrate transport (r_1127)
   citrate [cytoplasm] + phosphoenolpyruvate [mitochondrion] ⇌ citrate [mitochondrion] + phosphoenolpyruvate [cytoplasm]
   Genes: CTP1 [YBR291C]

309. citrate transport (r_1128)
   citrate [cytoplasm] + isocitrate [mitochondrion] ⇌ citrate [mitochondrion] + isocitrate [cytoplasm]
   Genes: CTP1 [YBR291C]

310. citrate/isocitrate antiport (r_1688)
   citrate [cytoplasm] + isocitrate [peroxisome] ⇌ citrate [peroxisome] + isocitrate [cytoplasm]

311. 2-oxoglutarate transport (r_1588)
   2-oxoglutarate [extracellular] ⇌ 2-oxoglutarate [cytoplasm]

312. 2-oxoglutarate transport (r_1587)
   2-oxoglutarate [cytoplasm] ⇌ 2-oxoglutarate [nucleus]

313. AKG transporter, peroxisome (r_1647)
   2-oxoglutarate [cytoplasm] ⇌ 2-oxoglutarate [peroxisome]

314. CO2 transport (r_1691)
   CO2 [cytoplasm] ⇌ CO2 [endoplasmic reticulum]

315. CO2 transport (r_1694)
   CO2 [nucleus] ⇌ CO2 [cytoplasm]

316. CO2 transport (r_1695)
   CO2 [cytoplasm] ⇌ CO2 [peroxisome]

317. CO2 transport (r_1696)
   CO2 [cytoplasm] ⇌ CO2 [mitochondrion]

318. CO2 transport (r_1697)
   CO2 [cytoplasm] ⇌ CO2 [extracellular]

319. coenzyme A transport (r_1698)
   CoA [cytoplasm] ⇌ CoA [endoplasmic reticulum]

320. coenzyme A transport (r_1699)
   CoA [cytoplasm] ⇌ CoA [nucleus]

321. coenzyme A transport (r_1700)
   CoA [peroxisome] ⇌ CoA [cytoplasm]

322. complex sphingolipid transport (r_1701)
   complex sphingolipid [Golgi] ⇌ complex sphingolipid [cytoplasm]

323. D-arabinose transport (r_1707)
   D-arabinose [extracellular] ⇌ D-arabinose [cytoplasm]

324. D-erythrose 4-phosphate transport (r_1708)
   D-erythrose 4-phosphate [cytoplasm] ⇌ D-erythrose 4-phosphate [mitochondrion]

325. D-glucosamine 6-phosphate uniport (r_1713)
   alpha-D-glucosamine 6-phosphate [extracellular] ⇌ alpha-D-glucosamine 6-phosphate [cytoplasm]

326. D-sorbitol transport (r_1717)
   D-glucitol [extracellular] ⇌ D-glucitol [cytoplasm]

327. D-xylose transport (r_1719)
   D-xylose [extracellular] ⇌ D-xylose [cytoplasm]

328. dADP transport (r_1720)
   dADP [cytoplasm] ⇌ dADP [nucleus]

329. dCDP transport (r_1721)
   dCDP [cytoplasm] ⇌ dCDP [nucleus]

330. deamino-NAD+ diffusion (r_1726)
   deamido-NAD(+) [cytoplasm] ⇌ deamido-NAD(+) [nucleus]

331. deoxyadenosine transport (r_1728)
   2'-deoxyadenosine [extracellular] → 2'-deoxyadenosine [cytoplasm]

332. deoxycytidine transport (r_1731)
   deoxycytidine [extracellular] → deoxycytidine [cytoplasm]

333. deoxyguanosine transport (r_1732)
   2'-deoxyguanosine [extracellular] → 2'-deoxyguanosine [cytoplasm]

334. deoxyinosine transport (r_1733)
   2'-deoxyinosine [extracellular] → 2'-deoxyinosine [cytoplasm]

335. deoxyuridine transport (r_1735)
   2'-deoxyuridine [extracellular] → 2'-deoxyuridine [cytoplasm]

336. dGDP transport (r_1737)
   dGDP [cytoplasm] ⇌ dGDP [nucleus]

337. dhnpt transport (r_1738)
   7,8-dihydroneopterin [cytoplasm] ⇌ 7,8-dihydroneopterin [mitochondrion]

338. dihydrofolate transport (r_1743)
   dihydrofolic acid [cytoplasm] ⇌ dihydrofolic acid [mitochondrion]

339. dihydropteroate transport (r_1745)
   7,8-dihydropteroate [cytoplasm] ⇌ 7,8-dihydropteroate [mitochondrion]

340. dihydroxyacetone phosphate transport (r_1746)
   dihydroxyacetone phosphate [mitochondrion] ⇌ dihydroxyacetone phosphate [cytoplasm]
   Evidence: PMID 22672422

341. dihydroxyacetone phosphate transport, cytoplasm-ER membrane (r_3535)
   dihydroxyacetone phosphate [cytoplasm] ⇌ dihydroxyacetone phosphate [endoplasmic reticulum membrane]

342. dihydroxyacetone phosphate transport, cytoplasm-lipid particle (r_3582)
   dihydroxyacetone phosphate [cytoplasm] ⇌ dihydroxyacetone phosphate [lipid particle]

343. diphosphate transport (r_1747)
   diphosphate [cytoplasm] ⇌ diphosphate [peroxisome]

344. dolichol phosphate transport (r_1748)
   dolichyl phosphate [cytoplasm] ⇌ dolichyl phosphate [endoplasmic reticulum]

345. dTTP uniport (r_1750)
   dTTP [extracellular] ⇌ dTTP [cytoplasm]

346. dUDP diffusion (r_1751)
   dUDP [cytoplasm] ⇌ dUDP [nucleus]

347. dUMP transport (r_1752)
   dUMP [cytoplasm] ⇌ dUMP [nucleus]

348. ethanol transport (r_1762)
   ethanol [cytoplasm] ⇌ ethanol [extracellular]

349. ethanol transport, mitochondrial (r_1763)
   ethanol [cytoplasm] ⇌ ethanol [mitochondrion]

350. farnesyl diphosphate transport (r_1766)
   farnesyl diphosphate [cytoplasm] ⇌ farnesyl diphosphate [mitochondrion]

351. myristate (n-C14:0) transport (r_1777)
   myristate [extracellular] ⇌ myristate [cytoplasm]

352. fatty acid transport (r_1772)
   myristate [cytoplasm] ⇌ myristate [peroxisome]

353. myristate transport, cytoplasm-ER membrane (r_3509)
   myristate [cytoplasm] ⇌ myristate [endoplasmic reticulum membrane]

354. myristate transport, ER membrane-lipid particle (r_3682)
   myristate [endoplasmic reticulum membrane] ⇌ myristate [lipid particle]

355. formate transport (r_1794)
   formate [mitochondrion] → formate [cytoplasm]

356. formate transport (r_1795)
   formate [extracellular] ⇌ formate [cytoplasm]

357. formate transport (r_1796)
   fumarate [extracellular] ⇌ fumarate [cytoplasm]

358. GDP transport (r_1801)
   GDP [Golgi] ⇌ GDP [cytoplasm]

359. GDP transport (r_1802)
   GDP [cytoplasm] ⇌ GDP [nucleus]

360. glycerol-3-phosphate shuttle (r_1809)
   glycerol 3-phosphate [cytoplasm] ⇌ glycerol 3-phosphate [mitochondrion]
   Evidence: PMID 22672422

361. glycerol 3-phosphate transport, mitochondrion-mitochondrial membrane (r_3958)
   glycerol 3-phosphate [mitochondrion] ⇌ glycerol 3-phosphate [mitochondrial membrane]

362. glycoaldehyde transport (r_1813)
   glycolaldehyde [extracellular] ⇌ glycolaldehyde [cytoplasm]

363. glycoaldehyde transport (r_1812)
   glycolaldehyde [cytoplasm] ⇌ glycolaldehyde [mitochondrion]

364. glyoxylate transport (r_1816)
   glyoxylate [cytoplasm] ⇌ glyoxylate [extracellular]

365. glyoxylate transport (r_1817)
   glyoxylate [cytoplasm] ⇌ glyoxylate [peroxisome]

366. guanosine transport (r_1823)
   guanosine [extracellular] → guanosine [cytoplasm]

367. guanosine transport (r_1822)
   guanosine [cytoplasm] → guanosine [mitochondrion]

368. H+ diffusion (r_1824)
   H+ [extracellular] → H+ [cytoplasm]

369. H+ diffusion (r_1825)
   H+ [cytoplasm] ⇌ H+ [endoplasmic reticulum]

370. H+ diffusion (r_1826)
   H+ [cytoplasm] ⇌ H+ [Golgi]

371. H+ diffusion (r_1827)
   H+ [cytoplasm] ⇌ H+ [lipid particle]

372. H+ diffusion (r_1829)
   H+ [cytoplasm] ⇌ H+ [nucleus]

373. H+ diffusion (r_1830)
   H+ [cytoplasm] ⇌ H+ [peroxisome]

374. H+ diffusion (r_1831)
   H+ [cytoplasm] ⇌ H+ [vacuole]

375. hexadecanoate (n-C16:0) transport (r_1835)
   palmitate [extracellular] ⇌ palmitate [cytoplasm]

376. fatty acid transport (r_1774)
   palmitate [cytoplasm] ⇌ palmitate [peroxisome]

377. palmitate transport, cytoplasm-ER membrane (r_3510)
   palmitate [cytoplasm] ⇌ palmitate [endoplasmic reticulum membrane]

378. hexadecanoate (n-C16:0) transport, cytoplasm-lipid particle (r_3571)
   palmitate [cytoplasm] ⇌ palmitate [lipid particle]

379. palmitate transport, cell envelope-cytoplasm (r_3608)
   palmitate [cell envelope] ⇌ palmitate [cytoplasm]

380. palmitate transport, mitochondrial membrane-cytoplasm (r_3678)
   palmitate [mitochondrial membrane] ⇌ palmitate [cytoplasm]

381. hexadecenoate (n-C16:1) transport (r_1836)
   palmitoleate [extracellular] ⇌ palmitoleate [cytoplasm]

382. fatty acid transport (r_1775)
   palmitoleate [cytoplasm] ⇌ palmitoleate [peroxisome]

383. palmitoleate transport, cytoplasm-ER membrane (r_3511)
   palmitoleate [cytoplasm] ⇌ palmitoleate [endoplasmic reticulum membrane]

384. hexadecenoate (n-C16:1) transport, cytoplasm-lipid particle (r_3572)
   palmitoleate [cytoplasm] ⇌ palmitoleate [lipid particle]

385. palmitoleate transport, cell envelope-cytoplasm (r_3609)
   palmitoleate [cell envelope] ⇌ palmitoleate [cytoplasm]

386. hydrogen peroxide transport (r_1839)
   hydrogen peroxide [cytoplasm] ⇌ hydrogen peroxide [nucleus]

387. hydroxymethylglutaryl-CoA transport (r_1840)
   3-hydroxy-3-methylglutaryl-CoA [cytoplasm] ⇌ 3-hydroxy-3-methylglutaryl-CoA [mitochondrion]

388. hypoxanthine transport (r_1842)
   hypoxanthine [extracellular] ⇌ hypoxanthine [cytoplasm]

389. indole-3-acetaldehyde transport (r_1844)
   indol-3-ylacetaldehyde [cytoplasm] ⇌ indol-3-ylacetaldehyde [mitochondrion]

390. indole-3-acetaldehyde transport (r_1845)
   indol-3-ylacetaldehyde [cytoplasm] ⇌ indol-3-ylacetaldehyde [extracellular]

391. indole-3-acetate transport (r_1846)
   indole-3-acetate [cytoplasm] ⇌ indole-3-acetate [mitochondrion]

392. inosine transport (r_1848)
   inosine [extracellular] → inosine [cytoplasm]

393. inositol hexakisphosphate transport (r_1849)
   myo-inositol hexakisphosphate [cytoplasm] ⇌ myo-inositol hexakisphosphate [nucleus]

394. isoamyl alcohol transport (r_1863)
   isoamylol [cytoplasm] ⇌ isoamylol [extracellular]

395. isoamyl alcohol transport (r_1864)
   isoamylol [cytoplasm] ⇌ isoamylol [mitochondrion]

396. isobutyl alcohol transport (r_1868)
   isobutanol [cytoplasm] ⇌ isobutanol [extracellular]

397. isobutyl alcohol transport (r_1869)
   isobutanol [cytoplasm] ⇌ isobutanol [mitochondrion]

398. L-alanine transport (r_1874)
   L-alanine [mitochondrion] → L-alanine [cytoplasm]

399. L-arabinitol transport (r_1876)
   L-arabinitol [extracellular] ⇌ L-arabinitol [cytoplasm]

400. L-arabinoase transport (r_1877)
   L-arabinose [extracellular] ⇌ L-arabinose [cytoplasm]

401. L-carnitine transport (r_1882)
   (R)-carnitine [mitochondrion] → (R)-carnitine [cytoplasm]

402. L-erythro-4-hydroxyglutamate transport (r_1884)
   erythro-4-hydroxy-L-glutamic acid [cytoplasm] ⇌ erythro-4-hydroxy-L-glutamic acid [mitochondrion]

403. L-erythro-4-hydroxyglutamate transport (r_1885)
   erythro-4-hydroxy-L-glutamic acid [cytoplasm] ⇌ erythro-4-hydroxy-L-glutamic acid [peroxisome]

404. L-homoserine transport (r_1895)
   L-homoserine [extracellular] ⇌ L-homoserine [cytoplasm]

405. L-isoleucine transport (r_1898)
   L-isoleucine [mitochondrion] → L-isoleucine [cytoplasm]

406. L-sorbitol transport (r_1908)
   L-glucitol [extracellular] ⇌ L-glucitol [cytoplasm]

407. L-sorbose transport (r_1910)
   L-sorbose [extracellular] ⇌ L-sorbose [cytoplasm]

408. mannan transport (r_1932)
   mannan [cytoplasm] ⇌ mannan [endoplasmic reticulum]

409. methionine transport (r_1935)
   L-methionine [mitochondrion] → L-methionine [cytoplasm]

410. MIPC transport (r_1937)
   mannosylinositol phosphorylceramide A (C24) [Golgi] ⇌ mannosylinositol phosphorylceramide A (C24) [endoplasmic reticulum]

411. MIPC transport (r_1938)
   mannosylinositol phosphorylceramide B (C24) [Golgi] ⇌ mannosylinositol phosphorylceramide B (C24) [endoplasmic reticulum]

412. MIPC transport (r_1939)
   mannosylinositol phosphorylceramide B' (C24) [Golgi] ⇌ mannosylinositol phosphorylceramide B' (C24) [endoplasmic reticulum]

413. MIPC transport (r_1940)
   mannosylinositol phosphorylceramide C (C24) [Golgi] ⇌ mannosylinositol phosphorylceramide C (C24) [endoplasmic reticulum]

414. MIPC transport (r_1941)
   mannosylinositol phosphorylceramide D (C24) [Golgi] ⇌ mannosylinositol phosphorylceramide D (C24) [endoplasmic reticulum]

415. MIPC transport (r_1942)
   mannosylinositol phosphorylceramide A (C26) [Golgi] ⇌ mannosylinositol phosphorylceramide A (C26) [endoplasmic reticulum]

416. MIPC transport (r_1943)
   mannosylinositol phosphorylceramide B (C26) [Golgi] ⇌ mannosylinositol phosphorylceramide B (C26) [endoplasmic reticulum]

417. MIPC transport (r_1944)
   mannosylinositol phosphorylceramide B' (C26) [Golgi] ⇌ mannosylinositol phosphorylceramide B' (C26) [endoplasmic reticulum]

418. MIPC transport (r_1945)
   mannosylinositol phosphorylceramide C (C26) [Golgi] ⇌ mannosylinositol phosphorylceramide C (C26) [endoplasmic reticulum]

419. MIPC transport (r_1946)
   mannosylinositol phosphorylceramide D (C26) [Golgi] ⇌ mannosylinositol phosphorylceramide D (C26) [endoplasmic reticulum]

420. NADP(+) transport (r_1963)
   NADP(+) [cytoplasm] ⇌ NADP(+) [endoplasmic reticulum]

421. NADPH transport (r_1964)
   NADPH [cytoplasm] ⇌ NADPH [endoplasmic reticulum]

422. NH3 transport (r_1965)
   ammonium [cytoplasm] ⇌ ammonium [mitochondrion]

423. nicotinamide diffusion (r_1966)
   nicotinamide [cytoplasm] ⇌ nicotinamide [nucleus]

424. NMN transport (r_1972)
   NMN [extracellular] → NMN [cytoplasm]

425. NMN transport (r_1970)
   NMN [cytoplasm] ⇌ NMN [nucleus]

426. NMN transport (r_1971)
   NMN [cytoplasm] ⇌ NMN [peroxisome]

427. O2 transport (r_1977)
   oxygen [cytoplasm] ⇌ oxygen [endoplasmic reticulum]

428. O2 transport (r_1978)
   oxygen [cytoplasm] ⇌ oxygen [mitochondrion]

429. O2 transport (r_1979)
   oxygen [extracellular] ⇌ oxygen [cytoplasm]

430. O2 transport (r_1980)
   oxygen [cytoplasm] ⇌ oxygen [peroxisome]

431. octadecanoate (n-C18:0) transport (r_1981)
   stearate [extracellular] ⇌ stearate [cytoplasm]

432. octadecanoate (n-C18:0) transport (r_1236)
   stearate [cytoplasm] ⇌ stearate [peroxisome]
   Evidence: PMID 8993619

433. stearate transport, cytoplasm-ER membrane (r_3512)
   stearate [cytoplasm] ⇌ stearate [endoplasmic reticulum membrane]

434. octadecanoate (n-C18:0) transport, cytoplasm-lipid particle (r_3573)
   stearate [cytoplasm] ⇌ stearate [lipid particle]

435. stearate transport, cell envelope-cytoplasm (r_3610)
   stearate [cell envelope] ⇌ stearate [cytoplasm]

436. stearate transport, mitochondrial membrane-cytoplasm (r_3679)
   stearate [mitochondrial membrane] ⇌ stearate [cytoplasm]

437. oxaloacetate transport (r_1988)
   oxaloacetate [cytoplasm] ⇌ oxaloacetate [extracellular]

438. oxidized glutathione uniport (r_1990)
   glutathione disulfide [extracellular] → glutathione disulfide [cytoplasm]

439. oxidized thioredoxin transport (r_1991)
   TRX1 disulphide [cytoplasm] ⇌ TRX1 disulphide [peroxisome]

440. palmitoyl-CoA transport (r_1995)
   palmitoyl-CoA [cytoplasm] ⇌ palmitoyl-CoA [endoplasmic reticulum]

441. panthetheine 4'-phosphate transport (r_1996)
   pantetheine 4'-phosphate [cytoplasm] ⇌ pantetheine 4'-phosphate [mitochondrion]

442. PAP uniport (r_1998)
   adenosine 3',5'-bismonophosphate [extracellular] ⇌ adenosine 3',5'-bismonophosphate [cytoplasm]

443. adenosine 3',5'-bisphosphate transport (r_1642)
   adenosine 3',5'-bismonophosphate [cytoplasm] ⇌ adenosine 3',5'-bismonophosphate [mitochondrion]

444. phenylacetaldehyde transport (r_2002)
   phenylacetaldehyde [cytoplasm] ⇌ phenylacetaldehyde [extracellular]

445. phenylacetaldehyde transport (r_2003)
   phenylacetaldehyde [cytoplasm] ⇌ phenylacetaldehyde [mitochondrion]

446. phosphate transport (r_2008)
   phosphate [cytoplasm] ⇌ phosphate [vacuole]

447. protoporphyrinogen IX transport (r_2022)
   protoporphyrinogen [cytoplasm] ⇌ protoporphyrinogen [mitochondrion]

448. PRPP transport (r_2023)
   PRPP [cytoplasm] ⇌ PRPP [mitochondrion]

449. pyrophosphate transport (r_2032)
   diphosphate [cytoplasm] ⇌ diphosphate [mitochondrion]

450. quinolinate transport (r_2036)
   quinolinate [cytoplasm] ⇌ quinolinate [mitochondrion]

451. reduced thioredoxin transport (r_2037)
   TRX1 [cytoplasm] ⇌ TRX1 [peroxisome]

452. riboflavin transport (r_2040)
   riboflavin [extracellular] → riboflavin [cytoplasm]

453. riboflavin transport (r_2039)
   riboflavin [cytoplasm] → riboflavin [mitochondrion]

454. ribose transporter (r_2041)
   D-ribose [extracellular] → D-ribose [cytoplasm]

455. S-adenosyl-L-homocysteine transport (r_2042)
   S-adenosyl-L-homocysteine [cytoplasm] ⇌ S-adenosyl-L-homocysteine [mitochondrion]

456. squalene transport (r_2053)
   squalene [cytoplasm] ⇌ squalene [endoplasmic reticulum]

457. squalene-2,3-epoxide transport (r_2054)
   (S)-2,3-epoxysqualene [endoplasmic reticulum] ⇌ (S)-2,3-epoxysqualene [cytoplasm]

458. succinate transport (r_2057)
   succinate [extracellular] ⇌ succinate [cytoplasm]

459. succinate transport (r_1264)
   phosphate [mitochondrion] + succinate [cytoplasm] → phosphate [cytoplasm] + succinate [mitochondrion]
   Genes: DIC1 [YLR348C]

460. succinate-fumarate transport (r_1265)
   fumarate [mitochondrion] + succinate [cytoplasm] → fumarate [cytoplasm] + succinate [mitochondrion]
   Genes: SFC1 [YJR095W]
   Evidence: PMID 9395087

461. thymidine transport (r_2075)
   thymidine [extracellular] → thymidine [cytoplasm]

462. trehalose vacuolar transport (r_2080)
   trehalose [cytoplasm] ⇌ trehalose [vacuole]

463. tryptophol transport (r_2084)
   tryptophol [cytoplasm] ⇌ tryptophol [extracellular]

464. tryptophol transport (r_2085)
   tryptophol [cytoplasm] ⇌ tryptophol [mitochondrion]